Cardiolipin Biosynthesis CL(i-12:0/a-15:0/i-14:0/a-17:0)[rac] (SMP0362860)

Organism: Homo sapiens
Category: Metabolite Pathway / Metabolic

Description:
Cardiolipin (CL) is an important component of the inner mitochondrial membrane where it constitutes about 20% of the total lipid composition. It is essential for the optimal function of numerous enzymes that are involved in mitochondrial energy metabolism (Wikipedia). Cardiolipin biosynthesis occurs mainly in the mitochondria, but there also exists an alternative synthesis route for CDP-diacylglycerol that takes place in the endoplasmic reticulum. This second route may supplement this pathway. All membrane-localized enzymes are coloured dark green in the image. First, dihydroxyacetone phosphate (or glycerone phosphate) from glycolysis is used by the cytosolic enzyme glycerol-3-phosphate dehydrogenase [NAD(+)] to synthesize sn-glycerol 3-phosphate. Second, the mitochondrial outer membrane enzyme glycerol-3-phosphate acyltransferase esterifies an acyl-group to the sn-1 position of sn-glycerol 3-phosphate to form 1-acyl-sn-glycerol 3-phosphate (lysophosphatidic acid or LPA). Third, the enzyme 1-acyl-sn-glycerol-3-phosphate acyltransferase converts LPA into phosphatidic acid (PA or 1,2-diacyl-sn-glycerol 3-phosphate) by esterifying an acyl-group to the sn-2 position of the glycerol backbone. PA is then transferred to the inner mitochondrial membrane to continue cardiolipin synthesis. Fourth, magnesium-dependent phosphatidate cytidylyltransferase catalyzes the conversion of PA into CDP-diacylglycerol. Fifth, CDP-diacylglycerol--glycerol-3-phosphate 3-phosphatidyltransferase synthesizes phosphatidylglycerophosphate (PGP). Sixth, phosphatidylglycerophosphatase and protein-tyrosine phosphatase dephosphorylates PGP to form phosphatidylglycerol (PG). Last, cardiolipin synthase catalyzes the synthesis of cardiolipin by transferring a phosphatidyl group from a second CDP-diacylglycerol to PG. It requires a divalent metal cation cofactor.

Proteins:
Glycerol-3-phosphate dehydrogenase [NAD(+)], cytoplasmic (GPD1, P21695); 1-Acyl-sn-glycerol-3-phosphate acyltransferase epsilon (AGPAT5, Q9NUQ2); Phosphatidate cytidylyltransferase 2 (CDS2, O95674); CDP-diacylglycerol--glycerol-3-phosphate 3-phosphatidyltransferase, mitochondrial (PGS1, Q32NB8); Phosphatidylglycerophosphatase and protein-tyrosine phosphatase 1 (PTPMT1, Q8WUK0); Cardiolipin synthase (CRLS1, Q9UJA2); Glycerol-3-phosphate acyltransferase

Genes in the diagram:
GPAM

Metabolites:
Anteisopentadecanoyl-CoA; CDP-DG(i-12:0/a-15:0); CDP-DG(i-14:0/a-17:0); Coenzyme A; Cytidine monophosphate; Cytidine triphosphate; Dihydroxyacetone phosphate; Glycerol 3-phosphate; Hydrogen Ion; Isododecanoyl-CoA; LysoPA(i-12:0/0:0); NAD; NADH; PA(i-12:0/a-15:0); PG(16:0/16:0); PGP(i-12:0/a-15:0); Phosphate; Pyrophosphate; Water

Reactions among these elements:
1. Dihydroxyacetone phosphate + NADH => Glycerol 3-phosphate + NAD; catalysed by Glycerol-3-phosphate dehydrogenase [NAD(+)], cytoplasmic (GPD1)
2. Isododecanoyl-CoA + Glycerol 3-phosphate => Coenzyme A + LysoPA(i-12:0/0:0); catalysed by Glycerol-3-phosphate acyltransferase (GPAM)
3. LysoPA(i-12:0/0:0) + Anteisopentadecanoyl-CoA => PA(i-12:0/a-15:0) + Coenzyme A; catalysed by 1-Acyl-sn-glycerol-3-phosphate acyltransferase epsilon (AGPAT5)
4. Cytidine triphosphate + PA(i-12:0/a-15:0) => Pyrophosphate + CDP-DG(i-12:0/a-15:0); catalysed by Phosphatidate cytidylyltransferase 2 (CDS2)
5. CDP-DG(i-12:0/a-15:0) + Glycerol 3-phosphate => PGP(i-12:0/a-15:0) + Cytidine monophosphate; catalysed by CDP-diacylglycerol--glycerol-3-phosphate 3-phosphatidyltransferase, mitochondrial (PGS1)

References:
PMID 16678169, PMID 21173190, PMID 22409430, PMID 16460752, PMID 24549054, PMID 7772607, PMID 14702039, PMID 17974005